Galactose metabolism in Mycobacterium abscessus 3A 0930 S
Subsystem of AGORA2 Mycobacterium abscessus 3A 0930 S, a genome-scale metabolic model of Mycobacterium abscessus 3A 0930 S, version 2.01. It holds 5 reactions and 8 genes.
Reactions are grouped by the subsystem they have in other AGORA2 strains.

1. UTP-Glucose-1-Phosphate Uridylyltransferase (GALU), EC 2.7.7.9
   D-Glucose 1-phosphate + H+ + UTP ⇌ Diphosphate + UDPglucose  (cytoplasm)
   Genes: HJ92_RS22130

2. UDPglucose 4-Epimerase (UDPG4E), EC 5.1.3.2
   UDPglucose ⇌ UDP-D-galactose(2-)  (cytoplasm)
   Genes: HJ92_RS03620 or HJ92_RS05505 or HJ92_RS20870 or HJ92_RS14445

3. Galactose-1-Phosphate Uridylyltransferase (GALT), EC 2.7.7.10, 2.7.7.64
   D-galactopyranose 1-phosphate + H+ + UTP ⇌ Diphosphate + UDP-D-galactose(2-)  (cytoplasm)
   Genes: HJ92_RS02395

4. b-galactosidase (LACZ), EC 3.2.1.23
   H2O + Lactose → D-Galactose + D-glucose  (cytoplasm)
   Genes: HJ92_RS09765

5. Galactokinase (GALK), EC 2.7.1.6
   ATP + D-Galactose → ADP + D-galactopyranose 1-phosphate + H+  (cytoplasm)
   Genes: HJ92_RS02390

Genes: HJ92_RS02390, HJ92_RS02395, HJ92_RS22130, HJ92_RS09765, HJ92_RS03620, HJ92_RS05505, HJ92_RS20870, HJ92_RS14445